One subsystem of Nostoc-punctiforme (paromita98/RECONSTRUCTION-OF-GENOME-SCALE-METABOLIC-MODEL), a genome-scale metabolic model of Nostoc punctiforme: 4 reactions and 1 gene.

1. acetyl-CoA:phosphate acetyltransferase, EC 2.3.1.8
   Phosphate + Acetyl-CoA <=> CoA + Acetylphosphate  (cytosol)
   KEGG R00230; MetaNetX MNXR103319

2. ATP:acetate phosphotransferase, EC 2.7.2.1
   ATP + Acetate <=> ADP + Acetylphosphate  (cytosol)
   Genes: NC_010628_1_6039825_6041033
   KEGG R00315; MetaNetX MNXR95269

3. carbon monoxide dehydrogenase/acetyl-CoA synthase (CODH/ACS), EC 1.2.7.4
   H+ + Acetyl-CoA + H4MPT => CoA + CO + 5-Methyl-H4MPT  (cytosol) Closed in the default model.

4. carbon-monoxide,water:ferredoxin oxidoreductase, EC 1.2.7.4
   H2O + CO + 2 Oxidizedferredoxin <=> 3 H+ + CO2 + 2 Reducedferredoxin  (cytosol)
   KEGG R07157; MetaNetX MNXR110856

Subsystem: methanogenesis from acetate